One subsystem of AGORA2 Lachnospiraceae bacterium 6 1 63FAA, a genome-scale metabolic model of Lachnospiraceae bacterium 6 1 63FAA, version 2.01: 10 reactions and 13 genes.
Reactions are grouped by the subsystem they have in other AGORA2 strains.

1. N-Acetylglucosamine-6-Phosphate Deacetylase, EC 3.5.1.25
   N-acetyl-D-glucosamine 6-phosphate(2-) + H2O -> Acetate + D-Glucosamine 6-phosphate  (cytoplasm)
   Genes: HMPREF0992_RS12525 or HMPREF0992_RS06360

2. Glucosamine-6-Phosphate Deaminase, EC 3.5.99.6
   D-Glucosamine 6-phosphate + H2O -> D-Fructose 6-phosphate + Ammonium  (cytoplasm)
   Genes: HMPREF0992_RS08120 or HMPREF0992_RS06365

3. Glutamine-Fructose-6-Phosphate Transaminase, EC 2.6.1.16
   D-Fructose 6-phosphate + L-glutamine -> D-Glucosamine 6-phosphate + L-glutamate  (cytoplasm)
   Genes: HMPREF0992_RS12725

4. UDP-N-Acetylglucosamine Diphosphorylase, EC 2.7.7.23
   N-Acetyl-D-glucosamine 1-phosphate + H+ + UTP -> Diphosphate + UDP-N-acetyl-alpha-D-glucosamine(2-)  (cytoplasm)
   Genes: unknown gene and HMPREF0992_RS01060

5. UDP-N-acetylglucosamine 2-epimerase, EC 5.1.3.14
   UDP-N-acetyl-alpha-D-glucosamine(2-) <-> UDP-N-acetyl-D-mannosamine  (cytoplasm)
   Genes: HMPREF0992_RS12850 or HMPREF0992_RS12280

6. beta-1,4-N-acetylmannosaminyltransferase, EC 2.4.1.187
   UDP-N-acetyl-D-mannosamine + Undecaprenyl diphospho N-acetyl-glucosamine <-> N-Acetyl-beta-D-mannosaminyl-1,4-N-acetyl-D- glucosaminyldiphosphoundecaprenol + H+ + UDP  (cytoplasm)
   Genes: HMPREF0992_RS12860

7. UDP-N-acetyl-D-glucosamine 2-epimerase (Hydrolysis), EC 3.2.1.183, 5.1.3.14, 5.1.3.7
   H2O + UDP-N-acetyl-alpha-D-glucosamine(2-) <-> N-acetyl-D-mannosamine + H+ + UDP  (cytoplasm)
   Genes: HMPREF0992_RS12280 or HMPREF0992_RS12850

8. UDP-N-Acetylglucosamine 4-Epimerase, EC 5.1.3.7
   UDP-N-acetyl-alpha-D-glucosamine(2-) <-> UDP-N-acetyl-D-galactosamine(2-)  (cytoplasm)
   Genes: HMPREF0992_RS08075

9. UDP-N-acetylglucosamine 1-carboxyvinyltransferase (EC 2.5.1.7)
   Phosphoenolpyruvate + UDP-N-acetyl-alpha-D-glucosamine(2-) <-> phosphate + UDP-N-acetyl-3-O-(1-carboxyvinyl)-D-glucosamine  (cytoplasm)
   Genes: HMPREF0992_RS05435 or HMPREF0992_RS12645

10. UDPgalactopyranose mutase, EC 5.4.99.9
   UDP-D-galactose(2-) -> UDP-D-galacto-1,4-furanose  (cytoplasm)
   Genes: HMPREF0992_RS06230

Subsystem: Aminosugar metabolism